A KEGG organism pathway
Organism: Haloferax volcanii wsp1 (Prokaryotes > Archaea > Methanobacteriota > Haloferax)
The steps and any description are KEGG's general ones. This genome's genes are matched to them by orthology.

[Reaction sequence 1]
Step 1: Pyruvate => (S)-2-Acetolactate. (S)-2-Acetolactate + CO2 <=> 2 Pyruvate (R00226, EC 2.2.1.6). Catalysed by acetolactate synthase I/II/III large subunit: G3A49_05745, ilvB (G3A49_10690); acetolactate synthase I/III small subunit: ilvN (G3A49_10685).
Step 2: (S)-2-Acetolactate <=> 3-Hydroxy-3-methyl-2-oxobutanoic acid (R05071, EC 1.1.1.86). Catalysed by ketol-acid reductoisomerase: ilvC (G3A49_10680).
Step 3: 3-Hydroxy-3-methyl-2-oxobutanoic acid => (R)-2,3-Dihydroxy-3-methylbutanoate. (R)-2,3-Dihydroxy-3-methylbutanoate + NADP+ <=> 3-Hydroxy-3-methyl-2-oxobutanoic acid + NADPH + H+ (R04440, EC 1.1.1.86). Catalysed by ketol-acid reductoisomerase: ilvC.
* Alternative to steps 2-3: (S)-2-Acetolactate => (R)-2,3-Dihydroxy-3-methylbutanoate. (R)-2,3-Dihydroxy-3-methylbutanoate + NADP+ <=> (S)-2-Acetolactate + NADPH + H+ (R04439, EC 1.1.1.86). Catalysed by ketol-acid reductoisomerase: ilvC.
Step 4: (R)-2,3-Dihydroxy-3-methylbutanoate => 3-Methyl-2-oxobutanoic acid. (R)-2,3-Dihydroxy-3-methylbutanoate <=> 3-Methyl-2-oxobutanoic acid + H2O (R04441, EC 4.2.1.9). Catalysed by dihydroxy-acid dehydratase: ilvD (G3A49_16935).
Step 5: 3-Methyl-2-oxobutanoic acid <=> L-Valine. L-Valine + 2-Oxoglutarate <=> 3-Methyl-2-oxobutanoic acid + L-Glutamate (R01214, EC 2.6.1.42). Catalysed by branched-chain amino acid aminotransferase: G3A49_01860, G3A49_03595.
Step 6: New starting compound: 2-Oxobutanoate => (S)-2-Aceto-2-hydroxybutanoate. Pyruvate + 2-Oxobutanoate <=> (S)-2-Aceto-2-hydroxybutanoate + CO2 (R08648, EC 2.2.1.6). Catalysed by acetolactate synthase I/II/III large subunit: G3A49_05745, ilvB; acetolactate synthase I/III small subunit: ilvN.
Step 7: (S)-2-Aceto-2-hydroxybutanoate <=> (R)-3-Hydroxy-3-methyl-2-oxopentanoate (R05069, EC 1.1.1.86). Catalysed by ketol-acid reductoisomerase: ilvC.
Step 8: (R)-3-Hydroxy-3-methyl-2-oxopentanoate => (R)-2,3-Dihydroxy-3-methylpentanoate. (R)-2,3-Dihydroxy-3-methylpentanoate + NADP+ <=> (R)-3-Hydroxy-3-methyl-2-oxopentanoate + NADPH + H+ (R05068, EC 1.1.1.86). Catalysed by ketol-acid reductoisomerase: ilvC.
Step 9: (R)-2,3-Dihydroxy-3-methylpentanoate => (S)-3-Methyl-2-oxopentanoic acid. (R)-2,3-Dihydroxy-3-methylpentanoate <=> (S)-3-Methyl-2-oxopentanoic acid + H2O (R05070, EC 4.2.1.9). Catalysed by dihydroxy-acid dehydratase: ilvD.
Step 10: (S)-3-Methyl-2-oxopentanoic acid <=> L-Isoleucine. L-Isoleucine + 2-Oxoglutarate <=> (S)-3-Methyl-2-oxopentanoic acid + L-Glutamate (R02199, EC 2.6.1.42). Catalysed by branched-chain amino acid aminotransferase: G3A49_01860, G3A49_03595.

[Reaction sequence 2]
Step 1: Glycerone phosphate <=> D-Glyceraldehyde 3-phosphate. D-Glyceraldehyde 3-phosphate <=> Glycerone phosphate (R01015, EC 5.3.1.1). Catalysed by triosephosphate isomerase (TIM): tpiA (G3A49_09700).
Step 2: D-Glyceraldehyde 3-phosphate <=> 3-Phospho-D-glyceroyl phosphate. D-Glyceraldehyde 3-phosphate + Orthophosphate + NAD+ <=> 3-Phospho-D-glyceroyl phosphate + NADH + H+ (R01061, EC 1.2.1.12, 1.2.1.59). Catalysed by glyceraldehyde 3-phosphate dehydrogenase (phosphorylating): gap (G3A49_02495); glyceraldehyde-3-phosphate dehydrogenase (NAD(P)+) (phosphorylating): G3A49_02475. Alternatively: D-Glyceraldehyde 3-phosphate + Orthophosphate + NADP+ <=> 3-Phospho-D-glyceroyl phosphate + NADPH + H+ (R01063, EC 1.2.1.59). Catalysed by glyceraldehyde-3-phosphate dehydrogenase (NAD(P)+) (phosphorylating): G3A49_02475.
Step 3: 3-Phospho-D-glyceroyl phosphate <=> 3-Phospho-D-glycerate. ATP + 3-Phospho-D-glycerate <=> ADP + 3-Phospho-D-glyceroyl phosphate (R01512, EC 2.7.2.3). Catalysed by phosphoglycerate kinase: G3A49_02490.
Step 4: 3-Phospho-D-glycerate <=> 2-Phospho-D-glycerate. 2-Phospho-D-glycerate <=> 3-Phospho-D-glycerate (R01518, EC 5.4.2.11, 5.4.2.12). Catalysed by 2,3-bisphosphoglycerate-dependent phosphoglycerate mutase: G3A49_00935; 2,3-bisphosphoglycerate-independent phosphoglycerate mutase: G3A49_16000; 2,3-bisphosphoglycerate-dependent phosphoglycerate mutase: G3A49_01340.
Step 5: 2-Phospho-D-glycerate <=> Phosphoenolpyruvate. 2-Phospho-D-glycerate <=> Phosphoenolpyruvate + H2O (R00658, EC 4.2.1.11). Catalysed by enolase 1/2/3: eno (G3A49_17550).
Step 6: Phosphoenolpyruvate => Pyruvate. ATP + Pyruvate <=> ADP + Phosphoenolpyruvate (R00200, EC 2.7.1.40). Catalysed by pyruvate kinase: pyk (G3A49_04055).

[Reaction sequence 3]
Step 1: Chorismate => Anthranilate. Chorismate + Ammonia <=> Anthranilate + Pyruvate + H2O (R00985, EC 4.1.3.27). Catalysed by anthranilate synthase component I: pabB (G3A49_03605), trpE (G3A49_15500); anthranilate synthase component II: G3A49_03600, G3A49_15495. Alternatively: Chorismate + L-Glutamine <=> Anthranilate + Pyruvate + L-Glutamate (R00986, EC 4.1.3.27). Catalysed by anthranilate synthase component I: pabB, trpE; anthranilate synthase component II: G3A49_03600, G3A49_15495.
Step 2: Anthranilate => N-(5-Phospho-D-ribosyl)anthranilate. N-(5-Phospho-D-ribosyl)anthranilate + Diphosphate <=> Anthranilate + 5-Phospho-alpha-D-ribose 1-diphosphate (R01073, EC 2.4.2.18). Catalysed by anthranilate phosphoribosyltransferase: G3A49_14560, trpD (G3A49_15510).
Step 3: N-(5-Phospho-D-ribosyl)anthranilate <=> 1-(2-Carboxyphenylamino)-1-deoxy-D-ribulose 5-phosphate (R03509, EC 5.3.1.24). Catalysed by phosphoribosylanthranilate isomerase: G3A49_15505.
Step 4: 1-(2-Carboxyphenylamino)-1-deoxy-D-ribulose 5-phosphate => Indoleglycerol phosphate. 1-(2-Carboxyphenylamino)-1-deoxy-D-ribulose 5-phosphate <=> Indoleglycerol phosphate + CO2 + H2O (R03508, EC 4.1.1.48). Catalysed by indole-3-glycerol phosphate synthase: G3A49_03960.
Step 5: Indoleglycerol phosphate => L-Tryptophan. L-Serine + Indoleglycerol phosphate <=> L-Tryptophan + D-Glyceraldehyde 3-phosphate + H2O (R02722, EC 4.2.1.20). Catalysed by tryptophan synthase alpha chain: G3A49_03970; tryptophan synthase beta chain: trpB (G3A49_03965).

[Reaction sequence 4]
Step 1: L-Aspartate => 4-Phospho-L-aspartate. ATP + L-Aspartate <=> ADP + 4-Phospho-L-aspartate (R00480, EC 2.7.2.4). Catalysed by aspartate kinase: G3A49_00425.
Step 2: 4-Phospho-L-aspartate => L-Aspartate 4-semialdehyde. L-Aspartate 4-semialdehyde + Orthophosphate + NADP+ <=> 4-Phospho-L-aspartate + NADPH + H+ (R02291, EC 1.2.1.11). Catalysed by aspartate-semialdehyde dehydrogenase: asd (G3A49_15660).
Step 3: L-Aspartate 4-semialdehyde => L-Homoserine. L-Homoserine + NAD+ <=> L-Aspartate 4-semialdehyde + NADH + H+ (R01773, EC 1.1.1.3). Catalysed by homoserine dehydrogenase: G3A49_02005, G3A49_03040. Alternatively: L-Homoserine + NADP+ <=> L-Aspartate 4-semialdehyde + NADPH + H+ (R01775, EC 1.1.1.3). Catalysed by homoserine dehydrogenase: G3A49_02005, G3A49_03040.
Step 4: L-Homoserine => O-Phospho-L-homoserine. ATP + L-Homoserine <=> ADP + O-Phospho-L-homoserine (R01771, EC 2.7.1.39). Catalysed by homoserine kinase: G3A49_14900.
Step 5: O-Phospho-L-homoserine => L-Threonine. O-Phospho-L-homoserine + H2O <=> L-Threonine + Orthophosphate (R01466, EC 4.2.3.1). Catalysed by threonine synthase: G3A49_00145, G3A49_02435, G3A49_04115.

[Reaction sequence 5]
Step 1: L-Glutamate => LysW-L-glutamate. L-Glutamate + alpha-Aminoadipate carrier protein LysW + ATP <=> LysW-L-glutamate + ADP + Orthophosphate (R10929, EC 6.3.2.60). Catalysed by glutamate---[amino group carrier protein] ligase: lysX (G3A49_00610).
Step 2: LysW-L-glutamate => LysW-L-glutamyl 5-phosphate. LysW-L-glutamate + ATP <=> LysW-L-glutamyl 5-phosphate + ADP (R10930, EC 2.7.2.19). Catalysed by [amino group carrier protein]-L-2-aminoadipate/L-glutamate 6-kinase: G3A49_00600.
Step 3: LysW-L-glutamyl 5-phosphate => LysW-L-glutamate 5-semialdehyde. LysW-L-glutamyl 5-phosphate + NADPH + H+ <=> LysW-L-glutamate 5-semialdehyde + NADP+ + Orthophosphate (R10931, EC 1.2.1.106). Catalysed by [amino group carrier protein]-6-phospho-L-2-aminoadipate/5-phospho-L-glutamate reductase: G3A49_00605.
Step 4: LysW-L-glutamate 5-semialdehyde => LysW-L-ornithine. LysW-L-glutamate 5-semialdehyde + L-Glutamate <=> LysW-L-ornithine + 2-Oxoglutarate (R10932, EC 2.6.1.-). Catalysed by [amino-group carrier protein]-gamma-(L-lysyl/L-ornithyl)-L-glutamate aminotransferase: G3A49_00595.
Step 5: LysW-L-ornithine => L-Ornithine. LysW-L-ornithine + H2O <=> L-Ornithine + alpha-Aminoadipate carrier protein LysW (R10933, EC 3.5.1.132). Catalysed by [amino group carrier protein]-lysine/ornithine hydrolase: G3A49_00590.

[Reaction sequence 6]
Step 1: Pyruvate => (R)-2-Methylmalate. Acetyl-CoA + Pyruvate + H2O <=> (R)-2-Methylmalate + CoA (R07399, EC 2.3.3.21). Catalysed by (R)-citramalate synthase: G3A49_03290.
Step 2: (R)-2-Methylmalate => 2-Methylmaleate. (R)-2-Methylmalate <=> 2-Methylmaleate + H2O (R03896, EC 4.2.1.35). Catalysed by 3-isopropylmalate/(R)-2-methylmalate dehydratase large subunit: G3A49_05920, leuC (G3A49_10670); 3-isopropylmalate/(R)-2-methylmalate dehydratase small subunit: G3A49_05915, leuD (G3A49_10665).
Step 3: 2-Methylmaleate => D-erythro-3-Methylmalate. 2-Methylmaleate + H2O <=> D-erythro-3-Methylmalate (R03898, EC 4.2.1.35). Catalysed by 3-isopropylmalate/(R)-2-methylmalate dehydratase large subunit: G3A49_05920, leuC; 3-isopropylmalate/(R)-2-methylmalate dehydratase small subunit: G3A49_05915, leuD.
Step 4: D-erythro-3-Methylmalate => 2-Oxobutanoate. 2-Oxobutanoate + CO2 + NADH + H+ <=> D-erythro-3-Methylmalate + NAD+ (R00994, EC 1.1.1.85). Catalysed by 3-isopropylmalate dehydrogenase: G3A49_10660.

[Reaction sequence 7]
Step 1: Oxaloacetate + Acetyl-CoA => Citrate. Citrate + CoA <=> Acetyl-CoA + H2O + Oxaloacetate (R00351, EC 2.3.3.1). Catalysed by citrate synthase: G3A49_02415.
Step 2: Citrate => Isocitrate. Citrate <=> cis-Aconitate + H2O (R01325, EC 4.2.1.3). Catalysed by aconitate hydratase: G3A49_02760, G3A49_12765. Then: Isocitrate <=> cis-Aconitate + H2O (R01900, EC 4.2.1.3). Catalysed by aconitate hydratase: G3A49_02760, G3A49_12765. Alternatively: Citrate <=> Isocitrate (R01324, EC 4.2.1.3). Catalysed by aconitate hydratase: G3A49_02760, G3A49_12765.
Step 3: Isocitrate => 2-Oxoglutarate. Isocitrate + NADP+ <=> Oxalosuccinate + NADPH + H+ (R01899, EC 1.1.1.42). Catalysed by isocitrate dehydrogenase: icd (G3A49_16640). Then: Oxalosuccinate <=> 2-Oxoglutarate + CO2 (R00268, EC 1.1.1.42). Catalysed by isocitrate dehydrogenase: icd. Alternatively: Isocitrate + NADP+ <=> 2-Oxoglutarate + CO2 + NADPH + H+ (R00267, EC 1.1.1.42). Catalysed by isocitrate dehydrogenase: icd.

[Reaction sequence 8]
Step 1: L-Glutamate => L-Glutamyl 5-phosphate. ATP + L-Glutamate <=> ADP + L-Glutamyl 5-phosphate (R00239, EC 2.7.2.11). Catalysed by glutamate 5-kinase: proB (G3A49_10060).
Step 2: L-Glutamyl 5-phosphate => L-Glutamate 5-semialdehyde. L-Glutamate 5-semialdehyde + Orthophosphate + NADP+ <=> L-Glutamyl 5-phosphate + NADPH + H+ (R03313, EC 1.2.1.41). Catalysed by glutamate-5-semialdehyde dehydrogenase: G3A49_10055.
Step 3: L-Glutamate 5-semialdehyde => (S)-1-Pyrroline-5-carboxylate. L-Glutamate 5-semialdehyde <=> (S)-1-Pyrroline-5-carboxylate + H2O (R03314). Non-enzymatic.
Step 4: (S)-1-Pyrroline-5-carboxylate => L-Proline. L-Proline + NADP+ <=> (S)-1-Pyrroline-5-carboxylate + NADPH + H+ (R01251, EC 1.5.1.2). Catalysed by pyrroline-5-carboxylate reductase: proC (G3A49_10065).

[Reaction sequence 9]
Step 1: Carbamoyl phosphate + L-Ornithine => L-Citrulline. Carbamoyl phosphate + L-Ornithine <=> Orthophosphate + L-Citrulline (R01398, EC 2.1.3.3). Catalysed by ornithine carbamoyltransferase: argF (G3A49_00585).
Step 2: L-Citrulline + L-Aspartate => N-(L-Arginino)succinate. ATP + L-Citrulline + L-Aspartate <=> AMP + Diphosphate + N-(L-Arginino)succinate (R01954, EC 6.3.4.5). Catalysed by argininosuccinate synthase: G3A49_00625.
Step 3: N-(L-Arginino)succinate => L-Arginine + Fumarate. N-(L-Arginino)succinate <=> Fumarate + L-Arginine (R01086, EC 4.3.2.1). Catalysed by argininosuccinate lyase: argH (G3A49_00620).

[Reaction sequence 10]
Step 1: L-Serine => O-Acetyl-L-serine. L-Serine + Acetyl-CoA <=> O-Acetyl-L-serine + CoA (R00586, EC 2.3.1.30). Catalysed by serine O-acetyltransferase: G3A49_13020.
Step 2: O-Acetyl-L-serine + Hydrogen sulfide => L-Cysteine. O-Acetyl-L-serine + Hydrogen sulfide <=> L-Cysteine + Acetate (R00897, EC 2.5.1.47). Catalysed by cysteine synthase: G3A49_11375.

[Reaction sequence 11 (genes listed for only part of it)]
Step 1: L-Aspartate => 4-Phospho-L-aspartate. Reaction R00480 (G3A49_00425), as in step 1 of reaction sequence 4.
Step 2: 4-Phospho-L-aspartate => L-Aspartate 4-semialdehyde. Reaction R02291 (asd), as in step 2 of reaction sequence 4.
Step 3: L-Aspartate 4-semialdehyde => (2S,4S)-4-Hydroxy-2,3,4,5-tetrahydrodipicolinate. L-Aspartate 4-semialdehyde + Pyruvate <=> (2S,4S)-4-Hydroxy-2,3,4,5-tetrahydrodipicolinate + H2O (R10147, EC 4.3.3.7). Catalysed by 4-hydroxy-tetrahydrodipicolinate synthase: G3A49_06690, G3A49_08730.
Step 4: (2S,4S)-4-Hydroxy-2,3,4,5-tetrahydrodipicolinate => 2,3,4,5-Tetrahydrodipicolinate. 2,3,4,5-Tetrahydrodipicolinate + NAD+ + H2O <=> (2S,4S)-4-Hydroxy-2,3,4,5-tetrahydrodipicolinate + NADH + H+ (R04198, EC 1.17.1.8). Catalysed by 4-hydroxy-tetrahydrodipicolinate reductase: dapB (G3A49_08725). Alternatively: 2,3,4,5-Tetrahydrodipicolinate + NADP+ + H2O <=> (2S,4S)-4-Hydroxy-2,3,4,5-tetrahydrodipicolinate + NADPH + H+ (R04199, EC 1.17.1.8). Catalysed by 4-hydroxy-tetrahydrodipicolinate reductase: dapB.
Step 5: 2,3,4,5-Tetrahydrodipicolinate => N-Succinyl-2-L-amino-6-oxoheptanedioate. Succinyl-CoA + 2,3,4,5-Tetrahydrodipicolinate + H2O <=> CoA + N-Succinyl-2-L-amino-6-oxoheptanedioate (R04365, EC 2.3.1.117). Catalysed by 2,3,4,5-tetrahydropyridine-2,6-dicarboxylate N-succinyltransferase: G3A49_08720.
Step 6: N-Succinyl-2-L-amino-6-oxoheptanedioate => N-Succinyl-LL-2,6-diaminoheptanedioate. Reaction R04475. No gene is listed for this step.
Step 7: N-Succinyl-LL-2,6-diaminoheptanedioate => LL-2,6-Diaminoheptanedioate. N-Succinyl-LL-2,6-diaminoheptanedioate + H2O <=> Succinate + LL-2,6-Diaminoheptanedioate (R02734, EC 3.5.1.18). Catalysed by succinyl-diaminopimelate desuccinylase: G3A49_06220, G3A49_07165, G3A49_08705.
Step 8: LL-2,6-Diaminoheptanedioate <=> meso-2,6-Diaminoheptanedioate (R02735, EC 5.1.1.7). Catalysed by diaminopimelate epimerase: dapF (G3A49_08710).
Step 9: meso-2,6-Diaminoheptanedioate => L-Lysine. meso-2,6-Diaminoheptanedioate <=> L-Lysine + CO2 (R00451, EC 4.1.1.20). Catalysed by diaminopimelate decarboxylase: lysA (G3A49_08715).

[Reaction sequence 12 (genes listed for only part of it)]
Step 1: 5-Phospho-alpha-D-ribose 1-diphosphate => 1-(5-Phospho-D-ribosyl)-ATP. 1-(5-Phospho-D-ribosyl)-ATP + Diphosphate <=> ATP + 5-Phospho-alpha-D-ribose 1-diphosphate (R01071, EC 2.4.2.17). Catalysed by ATP phosphoribosyltransferase: G3A49_01210.
Step 2: 1-(5-Phospho-D-ribosyl)-ATP => Phosphoribosyl-AMP. 1-(5-Phospho-D-ribosyl)-ATP + H2O <=> Phosphoribosyl-AMP + Diphosphate (R04035, EC 3.6.1.31). Catalysed by phosphoribosyl-ATP pyrophosphohydrolase: hisE (G3A49_02255).
Step 3: Phosphoribosyl-AMP => 5-(5-Phospho-D-ribosylaminoformimino)-1-(5-phosphoribosyl)-imidazole-4-carboxamide. Phosphoribosyl-AMP + H2O <=> 5-(5-Phospho-D-ribosylaminoformimino)-1-(5-phosphoribosyl)-imidazole-4-carboxamide (R04037, EC 3.5.4.19). Catalysed by phosphoribosyl-AMP cyclohydrolase: hisI (G3A49_00265).
Step 4: 5-(5-Phospho-D-ribosylaminoformimino)-1-(5-phosphoribosyl)-imidazole-4-carboxamide <=> N-(5'-Phospho-D-1'-ribulosylformimino)-5-amino-1-(5''-phospho-D-ribosyl)-4-imidazolecarboxamide (R04640, EC 5.3.1.16). Catalysed by phosphoribosylformimino-5-aminoimidazole carboxamide ribotide isomerase: G3A49_00245.
Step 5: N-(5'-Phospho-D-1'-ribulosylformimino)-5-amino-1-(5''-phospho-D-ribosyl)-4-imidazolecarboxamide => D-erythro-1-(Imidazol-4-yl)glycerol 3-phosphate. N-(5'-Phospho-D-1'-ribulosylformimino)-5-amino-1-(5''-phospho-D-ribosyl)-4-imidazolecarboxamide + L-Glutamine <=> D-erythro-1-(Imidazol-4-yl)glycerol 3-phosphate + 1-(5'-Phosphoribosyl)-5-amino-4-imidazolecarboxamide + L-Glutamate (R04558, EC 4.3.2.10). Catalysed by imidazole glycerol-phosphate synthase subunit HisF: hisF (G3A49_08455); imidazole glycerol-phosphate synthase subunit HisH: hisH (G3A49_02320).
Step 6: D-erythro-1-(Imidazol-4-yl)glycerol 3-phosphate => 3-(Imidazol-4-yl)-2-oxopropyl phosphate. D-erythro-1-(Imidazol-4-yl)glycerol 3-phosphate <=> 3-(Imidazol-4-yl)-2-oxopropyl phosphate + H2O (R03457, EC 4.2.1.19). Catalysed by imidazoleglycerol-phosphate dehydratase: hisB (G3A49_00230).
Step 7: 3-(Imidazol-4-yl)-2-oxopropyl phosphate => L-Histidinol phosphate. L-Histidinol phosphate + 2-Oxoglutarate <=> 3-(Imidazol-4-yl)-2-oxopropyl phosphate + L-Glutamate (R03243, EC 2.6.1.9). Catalysed by histidinol-phosphate aminotransferase: G3A49_03005, G3A49_09670.
Step 8: L-Histidinol phosphate => L-Histidinol. Reaction R03013. No gene is listed for this step.
Step 9: L-Histidinol => L-Histidinal. L-Histidinol + NAD+ <=> L-Histidinal + NADH + H+ (R03012, EC 1.1.1.23). Catalysed by histidinol dehydrogenase: hisD (G3A49_17080).
Step 10: L-Histidinal => L-Histidine. L-Histidinal + H2O + NAD+ <=> L-Histidine + NADH + H+ (R01163, EC 1.1.1.23). Catalysed by histidinol dehydrogenase: hisD.

[Reaction sequence 13 (genes listed for only part of it)]
Step 1: L-Aspartate => 4-Phospho-L-aspartate. Reaction R00480 (G3A49_00425), as in step 1 of reaction sequence 4.
Step 2: 4-Phospho-L-aspartate => L-Aspartate 4-semialdehyde. Reaction R02291 (asd), as in step 2 of reaction sequence 4.
Step 3: L-Aspartate 4-semialdehyde => L-Homoserine. Reaction R01773 (G3A49_02005, G3A49_03040), as in step 3 of reaction sequence 4. Alternatively: Reaction R01775 (G3A49_02005, G3A49_03040), as in step 3 of reaction sequence 4.
Step 4: L-Homoserine => O-Succinyl-L-homoserine. Succinyl-CoA + L-Homoserine <=> CoA + O-Succinyl-L-homoserine (R01777, EC 2.3.1.46). Catalysed by homoserine O-acetyltransferase/O-succinyltransferase: metX (G3A49_00295).
Step 5: O-Succinyl-L-homoserine => L-Cystathionine. Reaction R03260. No gene is listed for this step.
Step 6: From the product of step 3: L-Homoserine => O-Phospho-L-homoserine. Reaction R01771 (G3A49_14900), as in step 4 of reaction sequence 4.
Step 7: O-Phospho-L-homoserine => L-Cystathionine. Reaction R13363. No gene is listed for this step.
Step 8: L-Cystathionine => L-Homocysteine. Reaction R01286. No gene is listed for this step.
Step 9: L-Homocysteine => L-Methionine. 5-Methyltetrahydropteroyltri-L-glutamate + L-Homocysteine <=> Tetrahydropteroyltri-L-glutamate + L-Methionine (R04405, EC 2.1.1.14). Catalysed by 5-methyltetrahydropteroyltriglutamate--homocysteine methyltransferase: G3A49_17400, G3A49_17405.

[Reaction sequence 14 (genes listed for only part of it)]
Step 1: Phosphoenolpyruvate + D-Erythrose 4-phosphate => 2-Dehydro-3-deoxy-D-arabino-heptonate 7-phosphate. Reaction R01826. No gene is listed for this step.
Step 2: 2-Dehydro-3-deoxy-D-arabino-heptonate 7-phosphate => 3-Dehydroquinate. Reaction R03083. No gene is listed for this step.
Step 3: 3-Dehydroquinate => 3-Dehydroshikimate. 3-Dehydroquinate <=> 3-Dehydroshikimate + H2O (R03084, EC 4.2.1.10). Catalysed by 3-dehydroquinate dehydratase I: G3A49_03045.
Step 4: 3-Dehydroshikimate => Shikimate. Shikimate + NADP+ <=> 3-Dehydroshikimate + NADPH + H+ (R02413, EC 1.1.1.25). Catalysed by shikimate dehydrogenase: G3A49_03615.
Step 5: Shikimate => Shikimate 3-phosphate. ATP + Shikimate <=> ADP + Shikimate 3-phosphate (R02412, EC 2.7.1.71). Catalysed by shikimate kinase: G3A49_09830.
Step 6: Shikimate 3-phosphate => 5-O-(1-Carboxyvinyl)-3-phosphoshikimate. Phosphoenolpyruvate + Shikimate 3-phosphate <=> Orthophosphate + 5-O-(1-Carboxyvinyl)-3-phosphoshikimate (R03460, EC 2.5.1.19). Catalysed by 3-phosphoshikimate 1-carboxyvinyltransferase: aroA (G3A49_09745).
Step 7: 5-O-(1-Carboxyvinyl)-3-phosphoshikimate => Chorismate. 5-O-(1-Carboxyvinyl)-3-phosphoshikimate <=> Chorismate + Orthophosphate (R01714, EC 4.2.3.5). Catalysed by chorismate synthase: aroC (G3A49_09730).

[Reaction sequence 15 (genes listed for only part of it)]
Step 1: L-2-Aminoadipate => LysW-gamma-L-alpha-aminoadipate. Reaction R09775. No gene is listed for this step.
Step 2: LysW-gamma-L-alpha-aminoadipate => LysW-gamma-L-alpha-aminoadipyl 6-phosphate. LysW-gamma-L-alpha-aminoadipate + ATP <=> LysW-gamma-L-alpha-aminoadipyl 6-phosphate + ADP (R09776, EC 2.7.2.17). Catalysed by [amino group carrier protein]-L-2-aminoadipate/L-glutamate 6-kinase: G3A49_00600.
Step 3: LysW-gamma-L-alpha-aminoadipyl 6-phosphate => LysW-gamma-L-alpha-aminoadipate 6-semialdehyde. LysW-gamma-L-alpha-aminoadipyl 6-phosphate + NADPH + H+ <=> LysW-gamma-L-alpha-aminoadipate 6-semialdehyde + NADP+ + Orthophosphate (R09777, EC 1.2.1.103). Catalysed by [amino group carrier protein]-6-phospho-L-2-aminoadipate/5-phospho-L-glutamate reductase: G3A49_00605.
Step 4: LysW-gamma-L-alpha-aminoadipate 6-semialdehyde => LysW-gamma-L-lysine. LysW-gamma-L-alpha-aminoadipate 6-semialdehyde + L-Glutamate <=> LysW-gamma-L-lysine + 2-Oxoglutarate (R09778, EC 2.6.1.118). Catalysed by [amino-group carrier protein]-gamma-(L-lysyl/L-ornithyl)-L-glutamate aminotransferase: G3A49_00595.
Step 5: LysW-gamma-L-lysine => L-Lysine. LysW-gamma-L-lysine + H2O <=> L-Lysine + alpha-Aminoadipate carrier protein LysW (R09779, EC 3.5.1.130). Catalysed by [amino group carrier protein]-lysine/ornithine hydrolase: G3A49_00590.

[Reaction sequence 16]
Step 1: Chorismate <=> Prephenate (R01715, EC 5.4.99.5). Catalysed by chorismate mutase: G3A49_09825.
Step 2: Prephenate => Phenylpyruvate. Prephenate <=> Phenylpyruvate + H2O + CO2 (R01373, EC 4.2.1.51). Catalysed by prephenate dehydratase: pheA (G3A49_02325).
Step 3: Phenylpyruvate => L-Phenylalanine. L-Phenylalanine + 2-Oxoglutarate <=> Phenylpyruvate + L-Glutamate (R00694, EC 2.6.1.1, 2.6.1.9). Catalysed by aspartate aminotransferase: G3A49_04850, G3A49_11135; histidinol-phosphate aminotransferase: G3A49_03005, G3A49_09670.

[Reaction sequence 17]
Step 1: Chorismate => Prephenate. Reaction R01715 (G3A49_09825), as in step 1 of reaction sequence 16.
Step 2: Prephenate => 3-(4-Hydroxyphenyl)pyruvate. Prephenate + NAD+ <=> 3-(4-Hydroxyphenyl)pyruvate + CO2 + NADH + H+ (R01728, EC 1.3.1.12). Catalysed by prephenate dehydrogenase: G3A49_09770.
Step 3: 3-(4-Hydroxyphenyl)pyruvate => L-Tyrosine. L-Tyrosine + 2-Oxoglutarate <=> 3-(4-Hydroxyphenyl)pyruvate + L-Glutamate (R00734, EC 2.6.1.1, 2.6.1.9). Catalysed by aspartate aminotransferase: G3A49_04850, G3A49_11135; histidinol-phosphate aminotransferase: G3A49_03005, G3A49_09670.

[Reaction sequence 18 (genes listed for only part of it)]
Step 1: 3-Phospho-D-glycerate <=> 3-Phosphonooxypyruvate. 3-Phospho-D-glycerate + NAD+ <=> 3-Phosphonooxypyruvate + NADH + H+ (R01513, EC 1.1.1.95). Catalysed by D-3-phosphoglycerate dehydrogenase / 2-oxoglutarate reductase: G3A49_00135.
Step 2: 3-Phosphonooxypyruvate <=> O-Phospho-L-serine. Reaction R04173. No gene is listed for this step.
Step 3: O-Phospho-L-serine => L-Serine. O-Phospho-L-serine + H2O <=> L-Serine + Orthophosphate (R00582, EC 3.1.3.3). Catalysed by phosphoserine phosphatase: serB (G3A49_00120).

[Further reactions]
* N-Acetyl-L-citrulline => L-Citrulline. N-Acetyl-L-citrulline + H2O <=> Acetate + L-Citrulline (R09107, EC 3.5.1.16). Catalysed by acetylornithine deacetylase: G3A49_02175, G3A49_12235.
* L-Threonine => 2-Oxobutanoate. L-Threonine <=> 2-Oxobutanoate + Ammonia (R00996, EC 4.3.1.19). Catalysed by threonine dehydratase: G3A49_02405, G3A49_07150, G3A49_07530.
* L-Methionine => S-Adenosyl-L-methionine. Orthophosphate + Diphosphate + S-Adenosyl-L-methionine <=> ATP + L-Methionine + H2O (R00177, EC 2.5.1.6). Catalysed by S-adenosylmethionine synthetase: G3A49_11350.
* L-Homocysteine => L-Cystathionine. O-Acetyl-L-serine + L-Homocysteine <=> L-Cystathionine + Acetate (R10305, EC 2.5.1.134). Catalysed by cystathionine beta-synthase (O-acetyl-L-serine): G3A49_10355.
* L-Cystathionine => L-Cysteine. L-Cystathionine + H2O <=> L-Cysteine + Ammonia + 2-Oxobutanoate (R01001, EC 4.4.1.1). Catalysed by cystathionine gamma-lyase: G3A49_00030, G3A49_17440.
* N-Acetylornithine => L-Ornithine. N-Acetylornithine + H2O <=> Acetate + L-Ornithine (R00669, EC 3.5.1.16). Catalysed by acetylornithine deacetylase: G3A49_02175, G3A49_12235.
* L-Arginine => L-Ornithine + Urea. L-Arginine + H2O <=> L-Ornithine + Urea (R00551, EC 3.5.3.1). Catalysed by arginase: rocF (G3A49_10995).
* D-Ribulose 5-phosphate <=> D-Ribose 5-phosphate. D-Ribose 5-phosphate <=> D-Ribulose 5-phosphate (R01056, EC 5.3.1.6). Catalysed by ribose 5-phosphate isomerase A: rpiA (G3A49_01365).
* D-Fructose 1,6-bisphosphate <=> D-Glyceraldehyde 3-phosphate. D-Fructose 1,6-bisphosphate <=> Glycerone phosphate + D-Glyceraldehyde 3-phosphate (R01068, EC 4.1.2.13). Catalysed by fructose-bisphosphate aldolase / 2-amino-3,7-dideoxy-D-threo-hept-6-ulosonate synthase: G3A49_03975.
* L-Arogenate => L-Phenylalanine. L-Arogenate <=> L-Phenylalanine + H2O + CO2 (R00691, EC 4.2.1.51). Catalysed by prephenate dehydratase: pheA.
* D-Ribose 5-phosphate => 5-Phospho-alpha-D-ribose 1-diphosphate. ATP + D-Ribose 5-phosphate <=> AMP + 5-Phospho-alpha-D-ribose 1-diphosphate (R01049, EC 2.7.6.1). Catalysed by ribose-phosphate pyrophosphokinase: prs (G3A49_01525).
* L-Aspartate 4-semialdehyde => L-2,4-Diaminobutanoate. L-Glutamate + L-Aspartate 4-semialdehyde <=> 2-Oxoglutarate + L-2,4-Diaminobutanoate (R06977, EC 2.6.1.76). Catalysed by diaminobutyrate-2-oxoglutarate transaminase: G3A49_06955, G3A49_07555.
* 3-Methyl-2-oxobutanoic acid => alpha-Isopropylmalate. alpha-Isopropylmalate + CoA <=> Acetyl-CoA + 3-Methyl-2-oxobutanoic acid + H2O (R01213, EC 2.3.3.13). Catalysed by 2-isopropylmalate synthase: G3A49_10695.
* alpha-Isopropylmalate => (2R,3S)-3-Isopropylmalate. (2R,3S)-3-Isopropylmalate <=> alpha-Isopropylmalate (R10170, EC 4.2.1.33). Catalysed by 3-isopropylmalate/(R)-2-methylmalate dehydratase large subunit: G3A49_05920, leuC; 3-isopropylmalate/(R)-2-methylmalate dehydratase small subunit: G3A49_05915, leuD.
* (2R,3S)-3-Isopropylmalate => 4-Methyl-2-oxopentanoate. (2R,3S)-3-Isopropylmalate + NAD+ <=> 4-Methyl-2-oxopentanoate + CO2 + NADH + H+ (R10052, EC 1.1.1.85). Catalysed by 3-isopropylmalate dehydrogenase: G3A49_10660.
* L-Aspartate <=> Oxaloacetate. L-Aspartate + 2-Oxoglutarate <=> Oxaloacetate + L-Glutamate (R00355, EC 2.6.1.1). Catalysed by aspartate aminotransferase: G3A49_04850, G3A49_11135.
* L-Aspartate => L-Asparagine. ATP + L-Aspartate + L-Glutamine + H2O <=> AMP + Diphosphate + L-Asparagine + L-Glutamate (R00578, EC 6.3.5.4). Catalysed by asparagine synthase (glutamine-hydrolysing): G3A49_05040, G3A49_08475.
* L-Glutamate => L-Glutamine. ATP + L-Glutamate + Ammonia <=> ADP + Orthophosphate + L-Glutamine (R00253, EC 6.3.1.2). Catalysed by glutamine synthetase: glnA (G3A49_01555).
* L-Threonine <=> Glycine. L-Threonine <=> Glycine + Acetaldehyde (R00751, EC 4.1.2.48). Catalysed by threonine aldolase: G3A49_01570.
* Glycine <=> L-Serine. 5,10-Methylenetetrahydrofolate + Glycine + H2O <=> Tetrahydrofolate + L-Serine (R00945, EC 2.1.2.1). Catalysed by glycine hydroxymethyltransferase: G3A49_07155, G3A49_17905.
* L-Serine => Pyruvate. L-Serine <=> Pyruvate + Ammonia (R00220, EC 4.3.1.19). Catalysed by threonine dehydratase: G3A49_02405, G3A49_07150, G3A49_07530.
* (S)-1-Pyrroline-5-carboxylate => L-Proline. L-Proline + NAD+ <=> (S)-1-Pyrroline-5-carboxylate + NADH + H+ (R01248, EC 1.5.1.2). Catalysed by pyrroline-5-carboxylate reductase: proC.
* O-Phospho-L-serine => L-Cysteine. O-Phospho-L-serine + Hydrogen sulfide <=> L-Cysteine + Orthophosphate (R07274, EC 2.5.1.47). Catalysed by cysteine synthase: G3A49_11375.
* L-Histidinol => L-Histidine. L-Histidinol + 2 NAD+ + H2O <=> L-Histidine + 2 NADH + 2 H+ (R01158, EC 1.1.1.23). Catalysed by histidinol dehydrogenase: hisD.
* L-Leucine <=> 4-Methyl-2-oxopentanoate. L-Leucine + 2-Oxoglutarate <=> 4-Methyl-2-oxopentanoate + L-Glutamate (R01090, EC 2.6.1.42). Catalysed by branched-chain amino acid aminotransferase: G3A49_01860, G3A49_03595.

This pathway is Biosynthesis of amino acids - Haloferax volcanii wsp1.
KEGG pathway hale01230
Class: Pathway map

[Modules complete in this genome]
* Valine/isoleucine biosynthesis, pyruvate => valine / 2-oxobutanoate => isoleucine (M00019)
* Cysteine biosynthesis, serine => cysteine (M00021)
* Tryptophan biosynthesis, chorismate => tryptophan (M00023)
* Citrate cycle, first carbon oxidation, oxaloacetate => 2-oxoglutarate (M00010)
* Glycolysis, core module involving three-carbon compounds (M00002)
* PRPP biosynthesis, ribose-5P => PRPP (M00005)
* Proline biosynthesis, glutamate => proline (M00015)
* Threonine biosynthesis, aspartate => homoserine => threonine (M00018)
* Ornithine biosynthesis, mediated by LysW, glutamate => ornithine (M00763)
* Isoleucine biosynthesis, pyruvate => 2-oxobutanoate (M00535)
* Isoleucine biosynthesis, threonine => 2-oxobutanoate => isoleucine (M00570)
* Leucine biosynthesis, 2-oxoisovalerate => 2-oxoisocaproate (M00432)
* Arginine biosynthesis, ornithine => arginine (M00844)
